Carbohydrates and related molecules in an organism or community that the file does not name
Subsystem of NT5044 (franciscozorrilla/melanie_screen_GEMs), a genome-scale metabolic model of an organism or community that the file does not name. It holds 6 reactions and 3 genes.
The model file names no subsystems; reactions are grouped by the subsystem or pathway that their identifiers have in BiGG, VMH, KEGG or MetaCyc, so a group may be only a fragment of its pathway.

- H2O + Nicotinamide adenine dinucleotide + Aminoacetaldehyde => Glycine + H+ + Nicotinamide adenine dinucleotide - reduced in the cytosol. Aldehyde dehydrogenase  aminoacetaldehyde  NAD, no gene assigned.
- L-Arabinose + H+ + Nicotinamide adenine dinucleotide phosphate - reduced <=> Nicotinamide adenine dinucleotide phosphate + L Arabinitol in the cytosol. Arabinose reductase (EC 1.1.1.2, 1.1.1.21), encoded by NC_017867_1_660.
- ATP + 2-Inosose => ADP + Dihydroxyacetone phosphate + 2 H+ + Malonate semialdehyde in the cytosol. Inositol catabolic reactions  lumped, no gene assigned.
- 3 H2O + Alpha L Arabinan => 3 L-Arabinose in the extracellular space. Alpha N arabinofuranosidase, encoded by NC_017867_1_58.
- 2 H2O + Dextrin => 2 D-Glucose in the cytosol. Maltodextrin glucosidase  dextrin, encoded by NC_017867_1_1531.
- Flavin adenine dinucleotide oxidized + D-Sorbitol <=> Flavin adenine dinucleotide reduced + L Sorbose in the cytosol. D sorbitol dehydrogenase (EC 1.1.99.21), no gene assigned.